One subsystem of Desulfovibrio_desulfuricans_G20_SEED_model (yw595/SEED), a genome-scale metabolic model of Desulfovibrio desulfuricans: 10 reactions and 8 genes.

- NAD + 5-Methyltetrahydrofolate <-> NADH + H+ + 5-10-Methylenetetrahydrofolate in the cytosol. 5-methyltetrahydrofolate:NAD+ oxidoreductase (EC 1.5.1.20), encoded by peg.3410.
- NADP + 5-Methyltetrahydrofolate <-> NADPH + H+ + 5-10-Methylenetetrahydrofolate in the cytosol. 5-methyltetrahydrofolate:NADP+ oxidoreductase (EC 1.5.1.20), encoded by peg.3410.
- H2O + S-Adenosyl-homocysteine <-> Homocysteine + Adenosine in the cytosol. S-Adenosyl-L-homocysteine hydrolase (EC 3.3.1.1), encoded by peg.3734.
- Homocysteine + 5-Methyltetrahydrofolate <-> L-Methionine + Tetrahydrofolate in the cytosol. 5-Methyltetrahydrofolate:L-homocysteine S-methyltransferase (EC 2.1.1.14), encoded by peg.2075.
- Homocysteine + 5-Methyltetrahydropteroyltri-L-glutamate <-> L-Methionine + Tetrahydropteroyltri-L-glutamate in the cytosol. 5-Methyltetrahydropteroyltri-L-glutamate:L-homocysteine (EC 2.1.1.14), encoded by peg.623.
- H2O + ATP + L-Methionine -> Phosphate + PPi + S-Adenosyl-L-methionine in the cytosol. ATP:L-methione S-adenosyltransferase (EC 2.5.1.6), encoded by peg.703.
- NADP + L-Homoserine <-> NADPH + H+ + L-Aspartate4-semialdehyde in the cytosol. L-Homoserine:NADP+ oxidoreductase (EC 1.1.1.3), encoded by peg.3138.
- Acetyl-CoA + L-Serine -> CoA + O-Acetyl-L-serine in the cytosol. serine O-acetyltransferase (EC 2.3.1.30), encoded by peg.3440.
- H2S + O-Acetyl-L-serine -> Acetate + H+ + L-Cysteine in the cytosol. O3-Acetyl-L-serine acetate-lyase (adding hydrogen sulfide) (EC 2.5.1.65), encoded by peg.3439.
- H2S2O3 + O-Acetyl-L-serine + trdrd <-> Acetate + Sulfite + L-Cysteine + trdox in the cytosol. cysteine synthase (Thiosulfate) (EC 4.2.99.8), encoded by peg.3439.

Genes: peg.3410, peg.3734, peg.2075, peg.623, peg.3138, peg.3440, peg.3439, peg.703

Subsystem: Methionine Biosynthesis